Cardiolipin Biosynthesis CL(10:0/14:1(9Z)/20:1(13Z)/28:1(9Z)) (PW004710)

Organism: Saccharomyces cerevisiae S288C
Source: YMDB

Reactions of these enzymes among the pathway's metabolites:
1. PA(10:0/14:1(9Z)) + Hydrogen Ion + Cytidine triphosphate => Pyrophosphate + CDP-DG(10:0/14:1(9Z)); enzyme: Phosphatidate cytidylyltransferase (CDS1), Phosphatidate cytidylyltransferase, mitochondrial (TAM41)
2. CDP-DG(10:0/14:1(9Z)) + Glycerol 3-phosphate => PGP(16:0/16:0) + Hydrogen Ion + Cytidine monophosphate; enzyme: CDP-diacylglycerol--glycerol-3-phosphate 3-phosphatidyltransferase (PGS1)
3. PGP(16:0/16:0) + water => phosphate + PG(16:0/16:0); enzyme: Phosphatidylglycerophosphatase GEP4, mitochondrial (GEP4)
4. PG(16:0/16:0) + CDP-DG(20:1(13Z)/28:1(9Z)) => Cytidine monophosphate + Hydrogen Ion + CL(10:0/14:1(9Z)/20:1(13Z)/28:1(9Z)); enzyme: Cardiolipin synthase (CRD1)
5. CL(10:0/14:1(9Z)/20:1(13Z)/28:1(9Z)) => 1-MLCL(0:0/10:0/14:1(9Z)/20:1(13Z)); enzyme: Cld1p (N1P9W4)
6. 2-MLCL(16:0/16:0/16:0/0:0) => CL(10:0/14:1(9Z)/20:1(13Z)/28:1(9Z)); enzyme: Taz1p (N1NWI7)

Proteins:
Probable 1-acyl-sn-glycerol-3-phosphate acyltransferase (SLC1, YDL052C, P33333); Glycerol-3-phosphate O-acyltransferase 1 (GPT1, YBL011W, P32784); Glycerol-3-phosphate O-acyltransferase 2 (GPT2, YKR067W, P36148); Lysophospholipid acyltransferase (ALE1, YOR175C, Q08548); CDP-diacylglycerol--glycerol-3-phosphate 3-phosphatidyltransferase (PGS1, YCL004W, P25578); Phosphatidate cytidylyltransferase (CDS1, YBR029C, P38221); Cardiolipin synthase (CRD1, YDL142C, Q07560); Lipase 5 (TGL5, YOR081C, Q12043); Lipase 4 (TGL4, YKR089C, P36165); Phosphatidylglycerophosphatase GEP4, mitochondrial (GEP4, YHR100C, P38812); Taz1p (N1NWI7); Cld1p (N1P9W4); Mitochondrial distribution and morphology protein 35 (MDM35, YKL053C-A, O60200); Mitochondrial distribution and morphology protein 10 (MDM10, YAL010C, P18409); Maintenance of mitochondrial morphology protein 1 (MMM1, YLL006W, P41800); Mitochondrial distribution and morphology protein 34 (MDM34, YGL219C, P53083); Phosphatidate cytidylyltransferase, mitochondrial (TAM41, YGR046W, P53230); Protein UPS1, mitochondrial (UPS1, YLR193C, Q05776); Lysophosphatidic acid:oleoyl-CoA acyltransferase 1 (LOA1, YPR139C, Q06508); Mitochondrial distribution and morphology protein 12 (MDM12, YOL009C, Q92328)

Metabolites:
Coenzyme A; Glycerol 3-phosphate; Pyrophosphate; LPA(16:0/0:0); Cytidine triphosphate; Palmityl-CoA; Dihydroxyacetone phosphate; Cytidine monophosphate; NADPH; NADP; hexadec-2-enoyl-CoA; palmitoyl-CoA; hydron; water; phosphate; PA(16:0/16:1(9Z)); CL(10:0/14:1(9Z)/20:1(13Z)/28:1(9Z)); 1-MLCL(0:0/10:0/14:1(9Z)/20:1(13Z)); 2-MLCL(16:0/16:0/16:0/0:0); CDP-DG(10:0/14:1(9Z)); CDP-DG(20:1(13Z)/28:1(9Z)); PA(10:0/14:1(9Z)); PGP(16:0/16:0); PG(16:0/16:0); Glycerone phosphate